Pathway: Metabolic pathways - Streptomyces malaysiensis subsp. malaysiensis DSM 4137 (part 4 of 10)
KEGG pathway smal01100
Organism: Streptomyces malaysiensis subsp. malaysiensis DSM 4137 (Prokaryotes > Bacteria > Actinomycetota > Streptomyces)
Genes are placed on KEGG's reference pathway by orthology. The organism may not use every step.

[Reductive citrate cycle (Arnon-Buchanan cycle) (module M00173, partly present)]
Step 5: (S)-Malate <=> Fumarate. Reaction R01082 (SMALA_4921, SMALA_0148, SMALA_4910), as in step 9 of module M00009.
Step 6: Fumarate <=> Succinate. Reaction R02164 (SMALA_0483, SMALA_3303, SMALA_5046, SMALA_0484, SMALA_3304, SMALA_5045, SMALA_0482, SMALA_3301, SMALA_3302), as in step 8 of module M00009.
Step 7: Succinate <=> Succinyl-CoA. Reaction R00405 (SMALA_3341, SMALA_6215, SMALA_3342, SMALA_6214), as in step 7 of module M00009.
Step 8: Succinyl-CoA <=> 2-Oxoglutarate. Reaction R01197 (SMALA_4390, SMALA_4389), as in the alternative to steps 4-5 of module M00009.
Step 9: 2-Oxoglutarate <=> Isocitrate. Reaction R00267 (SMALA_6408, SMALA_8462), as in step 3 of module M00009.
Step 10: Isocitrate <=> cis-Aconitate. Reaction R01900 (SMALA_5871), as in step 2 of module M00009.
Step 11: cis-Aconitate <=> Citrate. Reaction R01325 (SMALA_5871), as in step 2 of module M00009.
Step 12: Citrate <=> (3S)-Citryl-CoA. Reaction R01322. No gene is listed for this step.
Step 13: (3S)-Citryl-CoA <=> Oxaloacetate + Acetyl-CoA. Reaction R00354. No gene is listed for this step.

[Cobalamin biosynthesis, anaerobic, uroporphyrinogen III => sirohydrochlorin => cobyrinate a,c-diamide (module M00924, partly present)]
Step 1: Uroporphyrinogen III <=> Precorrin 2. Reaction R03194 (SMALA_6441, SMALA_4306), as in step 6 of module M00846.
Step 2: Precorrin 2 <=> Sirohydrochlorin. Reaction R03947 (SMALA_6441), as in step 7 of module M00846.
Step 3: Sirohydrochlorin <=> Cobalt-sirohydrochlorin. Sirohydrochlorin + Cobalt ion <=> Cobalt-sirohydrochlorin + 2 H+ (R05807, EC 4.99.1.3). Catalysed by sirohydrochlorin cobaltochelatase: SMALA_1817.
Step 4: Cobalt-sirohydrochlorin <=> Cobalt-factor III. Cobalt-sirohydrochlorin + S-Adenosyl-L-methionine <=> Cobalt-factor III + S-Adenosyl-L-homocysteine (R05808, EC 2.1.1.151). Catalysed by precorrin-2 C20-methyltransferase / precorrin-3B C17-methyltransferase: SMALA_7100.
Step 5: Cobalt-factor III <=> Cobalt-precorrin 4. Reaction R11580. No gene is listed for this step.
Step 6: Cobalt-precorrin 4 <=> Cobalt-precorrin 5A. Cobalt-precorrin 4 + S-Adenosyl-L-methionine <=> Cobalt-precorrin 5A + S-Adenosyl-L-homocysteine (R05810, EC 2.1.1.271). Catalysed by precorrin-4/cobalt-precorrin-4 C11-methyltransferase: SMALA_7097.
Step 7: Cobalt-precorrin 5A <=> Cobalt-precorrin 5B. Cobalt-precorrin 5A + H2O <=> Cobalt-precorrin 5B + Acetaldehyde (R07772, EC 3.7.1.12). Catalysed by cobalt-precorrin 5A hydrolase: SMALA_1816.
Step 8: Cobalt-precorrin 5B <=> Cobalt-precorrin 6. Cobalt-precorrin 5B + S-Adenosyl-L-methionine <=> Cobalt-precorrin 6 + S-Adenosyl-L-homocysteine (R07773, EC 2.1.1.195). Catalysed by cobalt-precorrin-5B (C1)-methyltransferase: SMALA_7098.
Step 9: Cobalt-precorrin 6 <=> Cobalt-dihydro-precorrin 6. Cobalt-precorrin 6 + NADH + H+ <=> Cobalt-dihydro-precorrin 6 + NAD+ (R05812, EC 1.3.1.106). Catalysed by precorrin-6A/cobalt-precorrin-6A reductase: SMALA_7099.
Step 10: Cobalt-dihydro-precorrin 6 <=> Cobalt-precorrin 7. Cobalt-dihydro-precorrin 6 + S-Adenosyl-L-methionine <=> Cobalt-precorrin 7 + S-Adenosyl-L-homocysteine + CO2 (R07774, EC 2.1.1.196). Catalysed by precorrin-6B C5,15-methyltransferase / cobalt-precorrin-6B C5,C15-methyltransferase: SMALA_6439, SMALA_7096.
Step 11: Cobalt-precorrin 7 <=> Cobalt-precorrin 8. Cobalt-precorrin 7 + S-Adenosyl-L-methionine <=> Cobalt-precorrin 8 + S-Adenosyl-L-homocysteine (R07775, EC 2.1.1.289). Catalysed by precorrin-6B C5,15-methyltransferase / cobalt-precorrin-6B C5,C15-methyltransferase: SMALA_6439, SMALA_7096.
Step 12: Cobalt-precorrin 8 <=> Cobyrinate (R05814, EC 5.4.99.60). Catalysed by precorrin-8X/cobalt-precorrin-8 methylmutase: SMALA_7101.
Step 13: Cobyrinate <=> Cob(II)yrinate a,c diamide. Cobyrinate + 2 L-Glutamine + 2 ATP + 2 H2O <=> Cob(II)yrinate a,c diamide + 2 L-Glutamate + 2 ADP + 2 Orthophosphate (R05815, EC 6.3.5.11). Catalysed by cobyrinic acid a,c-diamide synthase: SMALA_1815.

[Tetrahydrofolate biosynthesis, GTP => THF (module M00126, partly present)]
Step 1: GTP <=> Formamidopyrimidine nucleoside triphosphate. GTP + H2O <=> Formamidopyrimidine nucleoside triphosphate (R00428, EC 3.5.4.16). Catalysed by GTP cyclohydrolase IA: SMALA_3582.
Step 2: Formamidopyrimidine nucleoside triphosphate <=> 2,5-Diaminopyrimidine nucleoside triphosphate. Formamidopyrimidine nucleoside triphosphate + H2O <=> 2,5-Diaminopyrimidine nucleoside triphosphate + Formate (R05046, EC 3.5.4.16). Catalysed by GTP cyclohydrolase IA: SMALA_3582.
Step 3: 2,5-Diaminopyrimidine nucleoside triphosphate <=> 2,5-Diamino-6-(5'-triphosphoryl-3',4'-trihydroxy-2'-oxopentyl)-amino-4-oxopyrimidine (R05048, EC 3.5.4.16). Catalysed by GTP cyclohydrolase IA: SMALA_3582.
Step 4: 2,5-Diamino-6-(5'-triphosphoryl-3',4'-trihydroxy-2'-oxopentyl)-amino-4-oxopyrimidine <=> 7,8-Dihydroneopterin 3'-triphosphate. 7,8-Dihydroneopterin 3'-triphosphate + H2O <=> 2,5-Diamino-6-(5'-triphosphoryl-3',4'-trihydroxy-2'-oxopentyl)-amino-4-oxopyrimidine (R04639, EC 3.5.4.16). Catalysed by GTP cyclohydrolase IA: SMALA_3582.
Step 5: 7,8-Dihydroneopterin 3'-triphosphate <=> Dihydroneopterin phosphate. Reaction R04638. No gene is listed for this step.
Step 6: Dihydroneopterin phosphate <=> 7,8-Dihydroneopterin. Reaction R04621. No gene is listed for this step.
- Alternative to steps 5-6: 7,8-Dihydroneopterin 3'-triphosphate <=> 7,8-Dihydroneopterin. 7,8-Dihydroneopterin 3'-triphosphate + 3 H2O <=> 7,8-Dihydroneopterin + 3 Orthophosphate (R04620, EC 3.1.3.1). Catalysed by alkaline phosphatase D: SMALA_2001, SMALA_2212, SMALA_6844.
Step 7: 7,8-Dihydroneopterin <=> 6-(Hydroxymethyl)-7,8-dihydropterin. 7,8-Dihydroneopterin <=> Glycolaldehyde + 6-(Hydroxymethyl)-7,8-dihydropterin (R03504, EC 4.1.2.25). Catalysed by 7,8-dihydroneopterin aldolase/epimerase/oxygenase: SMALA_3579.
Step 8: 6-(Hydroxymethyl)-7,8-dihydropterin <=> 6-Hydroxymethyl-7,8-dihydropterin diphosphate. ATP + 6-(Hydroxymethyl)-7,8-dihydropterin <=> AMP + 6-Hydroxymethyl-7,8-dihydropterin diphosphate (R03503, EC 2.7.6.3). Catalysed by 2-amino-4-hydroxy-6-hydroxymethyldihydropteridine diphosphokinase: SMALA_3580.
Step 9: From the product of step 7: 6-(Hydroxymethyl)-7,8-dihydropterin <=> Dihydropteroate. 6-(Hydroxymethyl)-7,8-dihydropterin + 4-Aminobenzoate <=> Dihydropteroate + H2O (R03066, EC 2.5.1.15). Catalysed by dihydropteroate synthase: SMALA_3577, SMALA_5093.
Step 10: From the product of step 8: 6-Hydroxymethyl-7,8-dihydropterin diphosphate <=> Dihydropteroate. 6-Hydroxymethyl-7,8-dihydropterin diphosphate + 4-Aminobenzoate <=> Diphosphate + Dihydropteroate (R03067, EC 2.5.1.15). Catalysed by dihydropteroate synthase: SMALA_3577, SMALA_5093.
Step 11: Dihydropteroate <=> Dihydrofolate. ATP + Dihydropteroate + L-Glutamate <=> ADP + Orthophosphate + Dihydrofolate (R02237, EC 6.3.2.12, 6.3.2.17). Catalysed by dihydrofolate synthase / folylpolyglutamate synthase: SMALA_2613.
Step 12: Dihydrofolate <=> Tetrahydrofolate. Reaction R00936 or R00939. No gene is listed for this step.

[Methionine biosynthesis, aspartate => homoserine => methionine (module M00017, partly present)]
Step 1: L-Aspartate <=> 4-Phospho-L-aspartate. Reaction R00480 (SMALA_3708, SMALA_7682), as in step 1 of module M00016.
Step 2: 4-Phospho-L-aspartate <=> L-Aspartate 4-semialdehyde. Reaction R02291 (SMALA_2645, SMALA_3707), as in step 2 of module M00016.
Step 3: L-Aspartate 4-semialdehyde <=> L-Homoserine. Reaction R01773 (SMALA_3358, SMALA_5299), as in step 3 of module M00018. Alternatively: Reaction R01775 (SMALA_3358, SMALA_5299), as in step 3 of module M00018.
Step 4: L-Homoserine <=> O-Succinyl-L-homoserine. Reaction R01777. No gene is listed for this step.
Step 5: O-Succinyl-L-homoserine <=> L-Cystathionine. O-Succinyl-L-homoserine + L-Cysteine <=> L-Cystathionine + Succinate (R03260, EC 2.5.1.48). Catalysed by cystathionine gamma-synthase: SMALA_4807.
Step 6: From the product of step 3: L-Homoserine <=> O-Phospho-L-homoserine. Reaction R01771 (SMALA_5301), as in step 4 of module M00018.
Step 7: O-Phospho-L-homoserine <=> L-Cystathionine. Reaction R13363. No gene is listed for this step.
Step 8: L-Cystathionine <=> L-Homocysteine. L-Cystathionine + H2O <=> L-Homocysteine + Ammonia + Pyruvate (R01286, EC 4.4.1.13). Catalysed by cysteine-S-conjugate beta-lyase: SMALA_7677.
Step 9: L-Homocysteine <=> L-Methionine. 5-Methyltetrahydrofolate + L-Homocysteine <=> Tetrahydrofolate + L-Methionine (R00946, EC 2.1.1.13). Catalysed by 5-methyltetrahydrofolate--homocysteine methyltransferase: SMALA_1444. Alternatively: 5-Methyltetrahydropteroyltri-L-glutamate + L-Homocysteine <=> Tetrahydropteroyltri-L-glutamate + L-Methionine (R04405, EC 2.1.1.14). Catalysed by 5-methyltetrahydropteroyltriglutamate--homocysteine methyltransferase: SMALA_0942.

[Lysine degradation, bacteria, L-lysine => glutarate => succinate/acetyl-CoA (module M00957, partly present)]
Step 1: L-Lysine <=> 5-Aminopentanamide. L-Lysine + Oxygen <=> 5-Aminopentanamide + CO2 + H2O (R00449, EC 1.13.12.2). Catalysed by lysine 2-monooxygenase: SMALA_2699, SMALA_6565.
Step 2: 5-Aminopentanamide <=> 5-Aminopentanoate. 5-Aminopentanamide + H2O <=> 5-Aminopentanoate + Ammonia (R02273, EC 3.5.1.30). Catalysed by 5-aminopentanamidase: SMALA_6564, SMALA_7510.
Step 3: 5-Aminopentanoate <=> 5-Oxopentanoate. 5-Aminopentanoate + 2-Oxoglutarate <=> 5-Oxopentanoate + L-Glutamate (R02274, EC 2.6.1.48). Catalysed by 4-aminobutyrate aminotransferase / (S)-3-amino-2-methylpropionate transaminase / 5-aminovalerate transaminase: SMALA_5606.
Step 4: 5-Oxopentanoate <=> Glutarate. 5-Oxopentanoate + NAD+ + H2O <=> Glutarate + NADH + H+ (R02401, EC 1.2.1.20). Catalysed by succinate-semialdehyde dehydrogenase / glutarate-semialdehyde dehydrogenase: SMALA_3375, SMALA_6229, SMALA_6234, SMALA_7376, SMALA_7631.
Step 5: Glutarate + 2-Oxoglutarate <=> (S)-2-Hydroxyglutarate + Succinate. Reaction R12216. No gene is listed for this step.
Step 6: (S)-2-Hydroxyglutarate <=> 2-Oxoglutarate. (S)-2-Hydroxyglutarate + Quinone <=> 2-Oxoglutarate + Hydroquinone (R12217, EC 1.1.5.13). Catalysed by (S)-2-hydroxyglutarate dehydrogenase: SMALA_4185.
Step 7: From the product of step 4: Glutarate <=> Glutaryl-CoA. Reaction R13035. No gene is listed for this step.
Step 8: Glutaryl-CoA <=> Crotonoyl-CoA. Glutaryl-CoA + Electron-transferring flavoprotein <=> Crotonoyl-CoA + Reduced electron-transferring flavoprotein + CO2 (R02488, EC 1.3.8.6). Catalysed by glutaryl-CoA dehydrogenase: SMALA_1694.
Step 9: Crotonoyl-CoA <=> (S)-3-Hydroxybutanoyl-CoA. Reaction R03026 (SMALA_0595, SMALA_0722, SMALA_0831, SMALA_1309, SMALA_3404, SMALA_5424, SMALA_7143, SMALA_7393, SMALA_1310, SMALA_6310), as in step 26 of module M00087.
Step 10: (S)-3-Hydroxybutanoyl-CoA <=> Acetoacetyl-CoA. Reaction R01975 (SMALA_6310), as in step 27 of module M00087.
Step 11: Acetoacetyl-CoA <=> Acetyl-CoA. Reaction R00238 (SMALA_0719, SMALA_2274, SMALA_3193, SMALA_5345, SMALA_6309, SMALA_7151, SMALA_5889), as in step 28 of module M00087.

[Cobalamin biosynthesis, aerobic, uroporphyrinogen III => precorrin 2 => cobyrinate a,c-diamide (module M00925, partly present)]
Step 1: Uroporphyrinogen III <=> Precorrin 2. Reaction R03194 (SMALA_6441, SMALA_4306), as in step 6 of module M00846.
Step 2: Precorrin 2 <=> Precorrin 3A. S-Adenosyl-L-methionine + Precorrin 2 <=> S-Adenosyl-L-homocysteine + Precorrin 3A + H+ (R03948, EC 2.1.1.130). Catalysed by precorrin-2 C20-methyltransferase / precorrin-3B C17-methyltransferase: SMALA_7100.
Step 3: Precorrin 3A <=> Precorrin 3B. Reaction R05217. No gene is listed for this step.
Step 4: Precorrin 3B <=> Precorrin 4. S-Adenosyl-L-methionine + Precorrin 3B <=> S-Adenosyl-L-homocysteine + Precorrin 4 (R05180, EC 2.1.1.131). Catalysed by precorrin-2 C20-methyltransferase / precorrin-3B C17-methyltransferase: SMALA_7100.
Step 5: Precorrin 4 <=> Precorrin 5. S-Adenosyl-L-methionine + Precorrin 4 <=> S-Adenosyl-L-homocysteine + Precorrin 5 (R05181, EC 2.1.1.133). Catalysed by precorrin-4/cobalt-precorrin-4 C11-methyltransferase: SMALA_7097.
Step 6: Precorrin 5 <=> Precorrin 6X. Reaction R05219. No gene is listed for this step.
Step 7: Precorrin 6X <=> Precorrin 6Y. Precorrin 6Y + NADP+ <=> Precorrin 6X + NADPH + H+ (R05150, EC 1.3.1.54). Catalysed by precorrin-6A/cobalt-precorrin-6A reductase: SMALA_7099.
Step 8: Precorrin 6Y <=> Precorrin 8X. 2 S-Adenosyl-L-methionine + Precorrin 6Y <=> 2 S-Adenosyl-L-homocysteine + Precorrin 8X + CO2 (R05149, EC 2.1.1.132). Catalysed by precorrin-6B C5,15-methyltransferase / cobalt-precorrin-6B C5,C15-methyltransferase: SMALA_6439, SMALA_7096.
Step 9: Precorrin 8X <=> Hydrogenobyrinate (R05177, EC 5.4.99.61). Catalysed by precorrin-8X/cobalt-precorrin-8 methylmutase: SMALA_7101.
Step 10: Hydrogenobyrinate <=> Hydrogenobyrinate a,c diamide. Hydrogenobyrinate + 2 L-Glutamine + 2 ATP + 2 H2O <=> Hydrogenobyrinate a,c diamide + 2 Orthophosphate + 2 L-Glutamate + 2 ADP (R05224, EC 6.3.5.9). Catalysed by cobyrinic acid a,c-diamide synthase: SMALA_1815.
Step 11: Hydrogenobyrinate a,c diamide <=> Cob(II)yrinate a,c diamide. Hydrogenobyrinate a,c diamide + Cobalt ion + ATP + H2O <=> Cob(II)yrinate a,c diamide + Orthophosphate + ADP + H+ (R05227, EC 6.6.1.2). Catalysed by cobaltochelatase CobN: SMALA_7102.

[Leucine degradation, leucine => acetoacetate + acetyl-CoA (module M00036, partly present)]
Step 1: L-Leucine <=> 4-Methyl-2-oxopentanoate. L-Leucine + 2-Oxoglutarate <=> 4-Methyl-2-oxopentanoate + L-Glutamate (R01090, EC 2.6.1.42). Catalysed by branched-chain amino acid aminotransferase: SMALA_5499, SMALA_6473.
Step 2: 4-Methyl-2-oxopentanoate + Enzyme N6-(lipoyl)lysine => [Dihydrolipoyllysine-residue (2-methylpropanoyl)transferase] S-(3-methylbutanoyl)dihydrolipoyllysine. 4-Methyl-2-oxopentanoate + Thiamin diphosphate <=> 3-Methyl-1-hydroxybutyl-ThPP + CO2 (R07601, EC 1.2.4.4). Catalysed by 2-oxoisovalerate dehydrogenase E1 component subunit alpha: SMALA_3946, SMALA_3961; 2-oxoisovalerate dehydrogenase E1 component subunit beta: SMALA_3947, SMALA_3962. Then: 3-Methyl-1-hydroxybutyl-ThPP + Enzyme N6-(lipoyl)lysine <=> [Dihydrolipoyllysine-residue (2-methylpropanoyl)transferase] S-(3-methylbutanoyl)dihydrolipoyllysine + Thiamin diphosphate (R07602, EC 1.2.4.4). Catalysed by 2-oxoisovalerate dehydrogenase E1 component subunit alpha: SMALA_3946, SMALA_3961; 2-oxoisovalerate dehydrogenase E1 component subunit beta: SMALA_3947, SMALA_3962.
Step 3: [Dihydrolipoyllysine-residue (2-methylpropanoyl)transferase] S-(3-methylbutanoyl)dihydrolipoyllysine <=> 3-Methylbutanoyl-CoA + Enzyme N6-(dihydrolipoyl)lysine. 3-Methylbutanoyl-CoA + Enzyme N6-(dihydrolipoyl)lysine <=> CoA + [Dihydrolipoyllysine-residue (2-methylpropanoyl)transferase] S-(3-methylbutanoyl)dihydrolipoyllysine (R04097, EC 2.3.1.168). Catalysed by 2-oxoisovalerate dehydrogenase E2 component (dihydrolipoyl transacylase): SMALA_3948, SMALA_3963.
Step 4: Enzyme N6-(dihydrolipoyl)lysine <=> Enzyme N6-(lipoyl)lysine. Reaction R07618 (SMALA_2103, SMALA_7386), as in step 6 of module M00009.
Step 5: From the product of step 3: 3-Methylbutanoyl-CoA <=> 3-Methylcrotonyl-CoA. 3-Methylbutanoyl-CoA + FAD <=> 3-Methylcrotonyl-CoA + FADH2 (R04095, EC 1.3.8.7). Catalysed by acyl-CoA dehydrogenase: SMALA_1605, SMALA_2805, SMALA_6591.
Step 6: 3-Methylcrotonyl-CoA <=> 3-Methylglutaconyl-CoA. ATP + 3-Methylcrotonyl-CoA + HCO3- <=> ADP + Orthophosphate + 3-Methylglutaconyl-CoA (R04138, EC 6.4.1.4). Catalysed by 3-methylcrotonyl-CoA carboxylase alpha subunit: SMALA_2808; 3-methylcrotonyl-CoA carboxylase beta subunit: SMALA_2807.
Step 7: 3-Methylglutaconyl-CoA <=> (S)-3-Hydroxy-3-methylglutaryl-CoA. Reaction R02085. No gene is listed for this step.
Step 8: (S)-3-Hydroxy-3-methylglutaryl-CoA <=> Acetoacetate. (S)-3-Hydroxy-3-methylglutaryl-CoA <=> Acetyl-CoA + Acetoacetate (R01360, EC 4.1.3.4). Catalysed by hydroxymethylglutaryl-CoA lyase: SMALA_0830, SMALA_2809.

[Methylaspartate cycle (module M00740, partly present)]
Step 1: Oxaloacetate + Acetyl-CoA <=> Citrate. Reaction R00351 (SMALA_2757, SMALA_3402, SMALA_8461), as in step 1 of module M00009.
Step 2: Citrate <=> cis-Aconitate. Reaction R01325 (SMALA_5871), as in step 2 of module M00009.
Step 3: cis-Aconitate <=> Isocitrate. Reaction R01900 (SMALA_5871), as in step 2 of module M00009.
Step 4: Isocitrate <=> Oxalosuccinate. Reaction R01899 (SMALA_6408, SMALA_8462), as in step 3 of module M00009.
Step 5: Oxalosuccinate <=> 2-Oxoglutarate. Reaction R00268 (SMALA_6408, SMALA_8462), as in step 3 of module M00009.
Step 6: 2-Oxoglutarate <=> L-Glutamate. L-Glutamate + NADP+ + H2O <=> 2-Oxoglutarate + Ammonia + NADPH + H+ (R00248, EC 1.4.1.13, 1.4.1.3, 1.4.1.4). Catalysed by glutamate dehydrogenase (NAD(P)+): SMALA_7675; glutamate dehydrogenase (NADP+): SMALA_3742; glutamate synthase (NADPH) large chain: SMALA_1959; glutamate synthase (NADPH) small chain: SMALA_1958, SMALA_7389.
Step 7: L-Glutamate <=> L-threo-3-Methylaspartate. L-threo-3-Methylaspartate <=> L-Glutamate (R00262, EC 5.4.99.1). Catalysed by methylaspartate mutase sigma subunit: SMALA_8119; methylaspartate mutase epsilon subunit: SMALA_8120.
Step 8: L-threo-3-Methylaspartate <=> Mesaconate. Reaction R03696. No gene is listed for this step.
Step 9: Mesaconate <=> 2-Methylfumaryl-CoA. Reaction R10904. No gene is listed for this step.
Step 10: 2-Methylfumaryl-CoA <=> L-erythro-3-Methylmalyl-CoA. Reaction R05076. No gene is listed for this step.
Step 11: L-erythro-3-Methylmalyl-CoA <=> Glyoxylate. Reaction R00934. No gene is listed for this step.
Step 12: Glyoxylate + Acetyl-CoA <=> L-Malyl-CoA. Reaction R00473. No gene is listed for this step.
Step 13: L-Malyl-CoA <=> (S)-Malate. Reaction R10612. No gene is listed for this step.
Step 14: (S)-Malate <=> Oxaloacetate. Reaction R00342 (SMALA_3333), as in step 10 of module M00009.

[Phenylacetate degradation, phenylaxetate => acetyl-CoA/succinyl-CoA (module M00878, partly present)]
Step 1: Phenylacetic acid <=> Phenylacetyl-CoA. ATP + Phenylacetic acid + CoA <=> AMP + Diphosphate + Phenylacetyl-CoA (R02539, EC 6.2.1.30). Catalysed by phenylacetate-CoA ligase: SMALA_6950.
Step 2: Phenylacetyl-CoA <=> 2-(1,2-Epoxy-1,2-dihydrophenyl)acetyl-CoA. Phenylacetyl-CoA + Oxygen + NADPH + H+ <=> 2-(1,2-Epoxy-1,2-dihydrophenyl)acetyl-CoA + H2O + NADP+ (R09838, EC 1.14.13.149). Catalysed by ring-1,2-phenylacetyl-CoA epoxidase subunit PaaA: SMALA_3938; ring-1,2-phenylacetyl-CoA epoxidase subunit PaaB: SMALA_3937; ring-1,2-phenylacetyl-CoA epoxidase subunit PaaC: SMALA_3936; ring-1,2-phenylacetyl-CoA epoxidase subunit PaaD: SMALA_3935; ring-1,2-phenylacetyl-CoA epoxidase subunit PaaE: SMALA_3934.
Step 3: 2-(1,2-Epoxy-1,2-dihydrophenyl)acetyl-CoA <=> 2-Oxepin-2(3H)-ylideneacetyl-CoA (R09837, EC 5.3.3.18). Catalysed by 2-(1,2-epoxy-1,2-dihydrophenyl)acetyl-CoA isomerase: SMALA_4553, SMALA_5096.
Step 4: 2-Oxepin-2(3H)-ylideneacetyl-CoA <=> 3-Oxo-5,6-dehydrosuberyl-CoA semialdehyde. Reaction R09836. No gene is listed for this step.
Step 5: 3-Oxo-5,6-dehydrosuberyl-CoA semialdehyde <=> 3-Oxo-5,6-dehydrosuberyl-CoA. Reaction R09820. No gene is listed for this step.
Step 6: 3-Oxo-5,6-dehydrosuberyl-CoA <=> 5-Carboxy-2-pentenoyl-CoA. 3-Oxo-5,6-dehydrosuberyl-CoA + CoA <=> 5-Carboxy-2-pentenoyl-CoA + Acetyl-CoA (R09839, EC 2.3.1.223). Catalysed by 2-(1,2-epoxy-1,2-dihydrophenyl)acetyl-CoA isomerase: SMALA_4553, SMALA_5096.
Step 7: 5-Carboxy-2-pentenoyl-CoA <=> (3S)-3-Hydroxyadipyl-CoA. 5-Carboxy-2-pentenoyl-CoA + H2O <=> (3S)-3-Hydroxyadipyl-CoA (R06942, EC 4.2.1.17). Catalysed by enoyl-CoA hydratase: SMALA_0595, SMALA_0722, SMALA_0831, SMALA_1309, SMALA_3404, SMALA_5424, SMALA_7143, SMALA_7393; 3-hydroxyacyl-CoA dehydrogenase / enoyl-CoA hydratase / 3-hydroxybutyryl-CoA epimerase: SMALA_6310.
Step 8: (3S)-3-Hydroxyadipyl-CoA <=> 3-Oxoadipyl-CoA. (3S)-3-Hydroxyadipyl-CoA + NAD+ <=> 3-Oxoadipyl-CoA + NADH + H+ (R06941, EC 1.1.1.157, 1.1.1.35). Catalysed by 3-hydroxybutyryl-CoA dehydrogenase: SMALA_3943, SMALA_5328, SMALA_6104, SMALA_6400, SMALA_7109; 3-hydroxyacyl-CoA dehydrogenase / enoyl-CoA hydratase / 3-hydroxybutyryl-CoA epimerase: SMALA_6310.
Step 9: 3-Oxoadipyl-CoA <=> Succinyl-CoA. Succinyl-CoA + Acetyl-CoA <=> CoA + 3-Oxoadipyl-CoA (R00829, EC 2.3.1.16). Catalysed by acetyl-CoA acyltransferase: SMALA_5889.

[Shikimate pathway, phosphoenolpyruvate + erythrose-4P => chorismate (module M00022, partly present)]
Step 1: Phosphoenolpyruvate + D-Erythrose 4-phosphate <=> 2-Dehydro-3-deoxy-D-arabino-heptonate 7-phosphate. Phosphoenolpyruvate + D-Erythrose 4-phosphate + H2O <=> 2-Dehydro-3-deoxy-D-arabino-heptonate 7-phosphate + Orthophosphate (R01826, EC 2.5.1.54). Catalysed by 3-deoxy-7-phosphoheptulonate synthase: SMALA_1282, SMALA_1616, SMALA_2051, SMALA_5797.
Step 2: 2-Dehydro-3-deoxy-D-arabino-heptonate 7-phosphate <=> 3-Dehydroquinate. 2-Dehydro-3-deoxy-D-arabino-heptonate 7-phosphate <=> 3-Dehydroquinate + Orthophosphate (R03083, EC 4.2.3.4). Catalysed by 3-dehydroquinate synthase: SMALA_6526.
Step 3: 3-Dehydroquinate <=> 3-Dehydroshikimate. 3-Dehydroquinate <=> 3-Dehydroshikimate + H2O (R03084, EC 4.2.1.10). Catalysed by 3-dehydroquinate dehydratase II: SMALA_7179.
Step 4: 3-Dehydroshikimate <=> Shikimate. Reaction R02413. No gene is listed for this step.
Step 5: Shikimate <=> Shikimate 3-phosphate. ATP + Shikimate <=> ADP + Shikimate 3-phosphate (R02412, EC 2.7.1.71). Catalysed by shikimate kinase: SMALA_6525.
Step 6: Shikimate 3-phosphate <=> 5-O-(1-Carboxyvinyl)-3-phosphoshikimate. Phosphoenolpyruvate + Shikimate 3-phosphate <=> Orthophosphate + 5-O-(1-Carboxyvinyl)-3-phosphoshikimate (R03460, EC 2.5.1.19). Catalysed by 3-phosphoshikimate 1-carboxyvinyltransferase: SMALA_5167.
Step 7: 5-O-(1-Carboxyvinyl)-3-phosphoshikimate <=> Chorismate. 5-O-(1-Carboxyvinyl)-3-phosphoshikimate <=> Chorismate + Orthophosphate (R01714, EC 4.2.3.5). Catalysed by chorismate synthase: SMALA_6524.

[Tryptophan biosynthesis, chorismate => tryptophan (module M00023, partly present)]
Step 1: Chorismate <=> Anthranilate. Chorismate + Ammonia <=> Anthranilate + Pyruvate + H2O (R00985, EC 4.1.3.27). Catalysed by anthranilate synthase component I: SMALA_1969. Alternatively: Chorismate + L-Glutamine <=> Anthranilate + Pyruvate + L-Glutamate (R00986, EC 4.1.3.27). Catalysed by anthranilate synthase component I: SMALA_1969.
Step 2: Anthranilate <=> N-(5-Phospho-D-ribosyl)anthranilate. N-(5-Phospho-D-ribosyl)anthranilate + Diphosphate <=> Anthranilate + 5-Phospho-alpha-D-ribose 1-diphosphate (R01073, EC 2.4.2.18). Catalysed by anthranilate phosphoribosyltransferase: SMALA_2075.
Step 3: N-(5-Phospho-D-ribosyl)anthranilate <=> 1-(2-Carboxyphenylamino)-1-deoxy-D-ribulose 5-phosphate (R03509, EC 5.3.1.24). Catalysed by phosphoribosyl isomerase A: SMALA_1983.
Step 4: 1-(2-Carboxyphenylamino)-1-deoxy-D-ribulose 5-phosphate <=> Indoleglycerol phosphate. 1-(2-Carboxyphenylamino)-1-deoxy-D-ribulose 5-phosphate <=> Indoleglycerol phosphate + CO2 + H2O (R03508, EC 4.1.1.48). Catalysed by indole-3-glycerol phosphate synthase: SMALA_1965.
Step 5: Indoleglycerol phosphate <=> L-Tryptophan. L-Serine + Indoleglycerol phosphate <=> L-Tryptophan + D-Glyceraldehyde 3-phosphate + H2O (R02722, EC 4.2.1.20). Catalysed by tryptophan synthase alpha chain: SMALA_1963; tryptophan synthase beta chain: SMALA_1964.

[De novo pyrimidine biosynthesis, glutamine (+ PRPP) => UMP (module M00051, partly present)]
Step 1: L-Glutamine <=> Carbamoyl phosphate. Reaction R00575 (SMALA_6537, SMALA_6536), as in step 2 of module M00978.
Step 2: Carbamoyl phosphate <=> N-Carbamoyl-L-aspartate. Carbamoyl phosphate + L-Aspartate <=> Orthophosphate + N-Carbamoyl-L-aspartate (R01397, EC 2.1.3.2). Catalysed by aspartate carbamoyltransferase catalytic subunit: SMALA_6533.
Step 3: N-Carbamoyl-L-aspartate <=> (S)-Dihydroorotate. (S)-Dihydroorotate + H2O <=> N-Carbamoyl-L-aspartate (R01993, EC 3.5.2.3). Catalysed by dihydroorotase: SMALA_6534.
Step 4: (S)-Dihydroorotate <=> Orotate. (S)-Dihydroorotate + Quinone <=> Orotate + Hydroquinone (R01868, EC 1.3.5.2). Catalysed by dihydroorotate dehydrogenase: SMALA_6538.
Step 5: Orotate + 5-Phospho-alpha-D-ribose 1-diphosphate <=> Orotidine 5'-phosphate. Orotidine 5'-phosphate + Diphosphate <=> Orotate + 5-Phospho-alpha-D-ribose 1-diphosphate (R01870, EC 2.4.2.10). Catalysed by orotate phosphoribosyltransferase: SMALA_4099.
Step 6: Orotidine 5'-phosphate <=> UMP. Orotidine 5'-phosphate <=> UMP + CO2 (R00965, EC 4.1.1.23). Catalysed by orotidine-5'-phosphate decarboxylase: SMALA_6539.

[Ubiquinone biosynthesis, prokaryotes, chorismate (+ polyprenyl-PP) => ubiquinol (module M00117, partly present)]
Step 1: Chorismate <=> 4-Hydroxybenzoate. 4-Hydroxybenzoate + Pyruvate <=> Chorismate (R01302, EC 4.1.3.40). Catalysed by chorismate lyase / 3-hydroxybenzoate synthase: SMALA_1276.
Step 2: 4-Hydroxybenzoate + all-trans-Polyprenyl diphosphate <=> 4-Hydroxy-3-polyprenylbenzoate. all-trans-Polyprenyl diphosphate + 4-Hydroxybenzoate <=> 4-Hydroxy-3-polyprenylbenzoate + Diphosphate (R05000, EC 2.5.1.39). Catalysed by 4-hydroxybenzoate polyprenyltransferase: SMALA_0021, SMALA_4337, SMALA_5793.
Step 3: 4-Hydroxy-3-polyprenylbenzoate <=> 2-Polyprenylphenol. 2-Polyprenylphenol + CO2 <=> 4-Hydroxy-3-polyprenylbenzoate (R04985, EC 4.1.1.98). Catalysed by 4-hydroxy-3-polyprenylbenzoate decarboxylase: SMALA_0022, SMALA_4336; flavin prenyltransferase: SMALA_0020, SMALA_4338.
Step 4: 2-Polyprenylphenol <=> 2-Polyprenyl-6-hydroxyphenol. Reaction R08768. No gene is listed for this step.
Step 5: 2-Polyprenyl-6-hydroxyphenol <=> 2-Polyprenyl-6-methoxyphenol. 2-Polyprenyl-6-hydroxyphenol + S-Adenosyl-L-methionine <=> 2-Polyprenyl-6-methoxyphenol + S-Adenosyl-L-homocysteine (R08769, EC 2.1.1.222). Catalysed by 2-polyprenyl-6-hydroxyphenyl methylase / 3-demethylubiquinone-9 3-methyltransferase: SMALA_6956.
Step 6: 2-Polyprenyl-6-methoxyphenol <=> 2-Methoxy-6-all-trans-polyprenyl-1,4-benzoquinol. Reaction R12658. No gene is listed for this step.
Step 7: 2-Methoxy-6-all-trans-polyprenyl-1,4-benzoquinol <=> 5-Methoxy-2-methyl-3-(all-trans-polyprenyl)benzene-1,4-diol. S-Adenosyl-L-methionine + 2-Methoxy-6-all-trans-polyprenyl-1,4-benzoquinol <=> S-Adenosyl-L-homocysteine + 5-Methoxy-2-methyl-3-(all-trans-polyprenyl)benzene-1,4-diol (R09737, EC 2.1.1.201). Catalysed by demethylmenaquinone methyltransferase / 2-methoxy-6-polyprenyl-1,4-benzoquinol methylase: SMALA_4356.
Step 8: 5-Methoxy-2-methyl-3-(all-trans-polyprenyl)benzene-1,4-diol <=> 3-Demethylubiquinol. Reaction R12067. No gene is listed for this step.
Step 9: 3-Demethylubiquinol <=> Ubiquinol. S-Adenosyl-L-methionine + 3-Demethylubiquinol <=> S-Adenosyl-L-homocysteine + Ubiquinol (R12657, EC 2.1.1.64). Catalysed by 2-polyprenyl-6-hydroxyphenyl methylase / 3-demethylubiquinone-9 3-methyltransferase: SMALA_6956.

[F420 biosynthesis, archaea (module M00378, partly present)]
Step 1: 5-Amino-6-(1-D-ribitylamino)uracil <=> 5-Amino-5-(4-hydroxybenzyl)-6-(D-ribitylimino)-5,6-dihydrouracil. 5-Amino-6-(1-D-ribitylamino)uracil + L-Tyrosine + S-Adenosyl-L-methionine <=> 5-Amino-5-(4-hydroxybenzyl)-6-(D-ribitylimino)-5,6-dihydrouracil + Iminoglycine + L-Methionine + 5'-Deoxyadenosine (R12161, EC 2.5.1.147). Catalysed by FO synthase: SMALA_4583, SMALA_6223.
Step 2: 5-Amino-5-(4-hydroxybenzyl)-6-(D-ribitylimino)-5,6-dihydrouracil <=> 7,8-Didemethyl-8-hydroxy-5-deazariboflavin. 5-Amino-5-(4-hydroxybenzyl)-6-(D-ribitylimino)-5,6-dihydrouracil + S-Adenosyl-L-methionine <=> 7,8-Didemethyl-8-hydroxy-5-deazariboflavin + Ammonia + L-Methionine + 5'-Deoxyadenosine (R12162, EC 4.3.1.32). Catalysed by FO synthase: SMALA_4583, SMALA_6223.
Step 3: New starting compound: (2S)-2-Phospholactate <=> (2S)-Lactyl-2-diphospho-5'-guanosine. (2S)-2-Phospholactate + GTP <=> (2S)-Lactyl-2-diphospho-5'-guanosine + Diphosphate (R09397, EC 2.7.7.68). Catalysed by 2-phospho-L-lactate/phosphoenolpyruvate guanylyltransferase: SMALA_5521, SMALA_6222.
Step 4: (2S)-Lactyl-2-diphospho-5'-guanosine + 7,8-Didemethyl-8-hydroxy-5-deazariboflavin <=> Coenzyme F420-0. 7,8-Didemethyl-8-hydroxy-5-deazariboflavin + (2S)-Lactyl-2-diphospho-5'-guanosine <=> Coenzyme F420-0 + GMP (R09398, EC 2.7.8.28). Catalysed by LPPG:FO 2-phospho-L-lactate transferase: SMALA_3141.
Step 5: Coenzyme F420-0 <=> Coenzyme F420-1. Coenzyme F420-0 + GTP + L-Glutamate <=> Coenzyme F420-1 + GDP + Orthophosphate (R09399, EC 6.3.2.31). Catalysed by dehydro coenzyme F420 reductase / coenzyme F420-0:L-glutamate ligase / coenzyme F420-1:gamma-L-glutamate ligase: SMALA_3142.
Step 6: Coenzyme F420-1 <=> Coenzyme F420. Coenzyme F420-1 + GTP + L-Glutamate <=> Coenzyme F420 + GDP + Orthophosphate (R09400, EC 6.3.2.34). Catalysed by dehydro coenzyme F420 reductase / coenzyme F420-0:L-glutamate ligase / coenzyme F420-1:gamma-L-glutamate ligase: SMALA_3142.

[Trans-cinnamate degradation, trans-cinnamate => acetyl-CoA (module M00545, partly present)]
Step 1: trans-Cinnamate <=> cis-3-(3-Carboxyethenyl)-3,5-cyclohexadiene-1,2-diol. trans-Cinnamate + Oxygen + NADH + H+ <=> cis-3-(3-Carboxyethenyl)-3,5-cyclohexadiene-1,2-diol + NAD+ (R06783, EC 1.14.12.19). Catalysed by 3-phenylpropionate/trans-cinnamate dioxygenase ferredoxin reductase component: SMALA_0685, SMALA_2040, SMALA_2446, SMALA_7816, SMALA_8452; 3-phenylpropionate/trans-cinnamate dioxygenase ferredoxin component: SMALA_0686, SMALA_1868, SMALA_8451.
Step 2: cis-3-(3-Carboxyethenyl)-3,5-cyclohexadiene-1,2-diol <=> trans-2,3-Dihydroxycinnamate. Reaction R06785. No gene is listed for this step.
Step 3: From the substrate of step 1: trans-Cinnamate <=> trans-3-Hydroxycinnamate. Reaction R06781. No gene is listed for this step.
Step 4: trans-3-Hydroxycinnamate <=> trans-2,3-Dihydroxycinnamate. trans-3-Hydroxycinnamate + Oxygen + NADH + H+ <=> trans-2,3-Dihydroxycinnamate + H2O + NAD+ (R06787, EC 1.14.13.127). Catalysed by 3-(3-hydroxy-phenyl)propionate hydroxylase: SMALA_0969, SMALA_5694.
Step 5: trans-2,3-Dihydroxycinnamate <=> 2-Hydroxy-6-ketononatrienedioate. Reaction R06788. No gene is listed for this step.
Step 6: 2-Hydroxy-6-ketononatrienedioate <=> 2-Hydroxy-2,4-pentadienoate. 2-Hydroxy-6-ketononatrienedioate + H2O <=> 2-Hydroxy-2,4-pentadienoate + Fumarate (R06789, EC 3.7.1.14). Catalysed by 2-hydroxy-6-oxonona-2,4-dienedioate hydrolase: SMALA_8453.
Step 7: 2-Hydroxy-2,4-pentadienoate <=> 4-Hydroxy-2-oxopentanoate. 2-Hydroxy-2,4-pentadienoate + H2O <=> 4-Hydroxy-2-oxopentanoate (R02601, EC 4.2.1.80). Catalysed by 2-keto-4-pentenoate hydratase: SMALA_0987, SMALA_6708, SMALA_7759.
Step 8: 4-Hydroxy-2-oxopentanoate <=> Acetaldehyde. Acetaldehyde + Pyruvate <=> 4-Hydroxy-2-oxopentanoate (R00750, EC 4.1.3.39). Catalysed by 4-hydroxy 2-oxovalerate aldolase: SMALA_6710, SMALA_7757, SMALA_8340.
Step 9: Acetaldehyde <=> Acetyl-CoA. Acetaldehyde + CoA + NAD+ <=> Acetyl-CoA + NADH + H+ (R00228, EC 1.2.1.10). Catalysed by acetaldehyde dehydrogenase: SMALA_6709, SMALA_7758.

[Pimeloyl-ACP biosynthesis, BioC-BioH pathway, malonyl-ACP => pimeloyl-ACP (module M00572, partly present)]
Step 1: Malonyl-[acyl-carrier protein] <=> Malonyl-[acp] methyl ester. Reaction R09543. No gene is listed for this step.
